Selenocompound metabolism - Helicobacter pylori 35A
KEGG pathway hpo00450
Organism: Helicobacter pylori 35A (Prokaryotes > Bacteria > Campylobacterota > Helicobacter)
Genes are placed on KEGG's reference pathway by orthology. The organism may not use every step.
Class: Metabolism > Metabolism of other amino acids

## Reactions
  L-Seryl-tRNA(Sec) + Selenophosphoric acid => L-Selenocysteinyl-tRNA(Sec). L-Seryl-tRNA(Sec) + Selenophosphoric acid <=> L-Selenocysteinyl-tRNA(Sec) + Orthophosphate (R08219, EC 2.9.1.1). Catalysed by L-seryl-tRNA(Ser) seleniumtransferase: HMPREF4655_20110.
  L-Selenocystathionine => Selenohomocysteine. L-Selenocystathionine + H2O <=> Selenohomocysteine + Ammonia + Pyruvate (R04941, EC 4.4.1.13). Catalysed by cysteine-S-conjugate beta-lyase: metC (HMPREF4655_20348).
  L-Selenomethionine => Selenomethionyl-tRNA(Met). ATP + L-Selenomethionine + tRNA(Met) <=> AMP + Diphosphate + Selenomethionyl-tRNA(Met) (R04773, EC 6.1.1.10). Catalysed by methionyl-tRNA synthetase: metG (HMPREF4655_21227).
  Selenite => Hydrogen selenide. Hydrogen selenide + 3 NADP+ + 3 H2O <=> Selenite + 3 NADPH + 5 H+ (R03596, EC 1.8.1.9). Catalysed by thioredoxin reductase (NADPH): trxB (HMPREF4655_20770), HMPREF4655_21355.
  Methylselenic acid => Methaneselenol. 2 NADPH + 2 H+ + Methylselenic acid <=> 2 NADP+ + 2 H2O + Methaneselenol (R09372, EC 1.8.1.9). Catalysed by thioredoxin reductase (NADPH): trxB, HMPREF4655_21355.
